One subsystem of output_orthofinder_from_UTI89 (PaulineGHG/aucomana), a genome-scale metabolic model of an organism or community that the file does not name: 6 reactions and 10 genes.

1. USG-1 protein
   NADP+ + L-aspartate 4-semialdehyde + phosphate <-> L-aspartyl-4-phosphate + NADPH + H+  (cytosol)
   Genes: (ECIAI1_2396) or (ECIAI1_3579)

2. aspartokinase I
   L-aspartate + ATP -> L-aspartyl-4-phosphate + ADP  (cytosol)
   Genes: (ECIAI1_0002) or (ECIAI1_2509) or (ECIAI1_4149) or (ECIAI1_4249)

3. diaminopimelate epimerase
   L,L-diaminopimelate <-> meso-diaminopimelate  (cytosol)
   Genes: ECIAI1_4000

4. diaminopimelate decarboxylase
   meso-diaminopimelate + H+ -> L-lysine + CO2  (cytosol)
   Genes: ECIAI1_2948

5. dihydrodipicolinate synthase
   pyruvate + L-aspartate 4-semialdehyde -> (2S,4S)-4-hydroxy-2,3,4,5-tetrahydrodipicolinate + H2O + H+  (cytosol)
   Genes: (ECIAI1_2529) or (ECIAI1_2529)

6. dihydrodipicolinate reductase
   (2S,4S)-4-hydroxy-2,3,4,5-tetrahydrodipicolinate + NAD(P)H + H+ -> (S)-2,3,4,5-tetrahydrodipicolinate + NAD(P)+ + H2O  (cytosol)
   Genes: ECIAI1_0032

Subsystem: L-lysine biosynthesis VI